Exchange and demand reactions in Achromobacter xylosoxidans
Subsystem of Achromobacter xylosoxidans GCA_900475575.1 (cristalzucsd/Achromobacter_xylosoxidans), a genome-scale metabolic model of Achromobacter xylosoxidans. It holds 356 reactions.

Boundary reactions, extracellular, both ways: Phosphate; CO2; Iron (Fe3+); H+; Manganese; Succinate; Fe2+; Zinc; Magnesium; Calcium; Nickel; Copper; Selenate; Co2+; H2O; Molybdate; Sulfate; Ammonium; Potassium; Sodium; Chloride; O2; Tungstate; Selenite.
Boundary reactions, extracellular, leaves the system: L-Methionine; L-Methionine Sulfoxide; N-Acetyl-D-glucosamine; Cellobiose; L-Carnitine; Hypoxanthine; L-Isoleucine; Choline; L-Lactate; L-Leucine; D-Gluconate; Nitrate; Ornithine; L-Glutamine; L-Proline; Glycerol; D-Mannose; Adenine; 4-Aminobutanoate; Acetate; 2-Oxoglutarate; L-Alanine; L-Arginine; L-Aspartate; Pyruvate; Thymidine; D-Ribose; L-Tyrosine; Cytidine; Deoxycytidine; Fumarate; D-Sorbitol; L-Glutamate; Guanine; Biotin; Putrescine; Spermidine; Thymine; Xanthosine; D-Glucose; Allantoin; Uracil; L-Valine; Xanthine; Deoxyguanosine; L-Arabinose; D-Fructose; D-Galactose; D-Xylose; Deoxyuridine; Formate; Glycine; Hydrogen; L-Lysine; L-Serine; Thiamin; L-Tryptophan; Deoxyinosine; FMN; Oxidized glutathione; Trimethylamine N-oxide; Acetaldehyde; Melibiose; Sucrose; Trehalose; Hexadecenoate (n-C16:1); D-Lactate; Tetradecenoate (n-C14:1); Hydrogen sulfide; Reduced glutathione; Meso-2,6-Diaminoheptanedioate; N-Acetylneuraminate; AMP; Dihydroxyacetone; L-Fucose; D-Methionine; L-tartrate; Taurine; Maltopentaose; D-Glyceraldehyde; D-Glucuronate; NMN; Urea; D-Fructose 6-phosphate; L-Rhamnose; Tetradecanoate (n-C14:0); Glycolate; D-Glucose 6-phosphate; 2-Dehydro-3-deoxy-D-gluconate; S-Methyl-L-methionine; D-Galactarate; L-Idonate; Indole; 3-hydroxycinnamic acid; Acetoacetate; N-Acetyl-D-mannosamine; D-Galacturonate; Adenosine; Inosine; Glycerol 3-phosphate; Butyrate (n-C4:0); Lactose; Octadecanoate (n-C18:0); Cob(I)alamin; Nicotinate; Deoxyadenosine; D-Serine; D-Glucosamine 6-phosphate; 1,5-Diaminopentane; Octadecenoate (n-C18:1); Cyanate; D-Galactonate; Glycine betaine; Sulfite; L-Ascorbate; Beta-Alanine; Agmatine; Myo-Inositol hexakisphosphate; Phosphonate; Hexanoate (n-C6:0); L-Lyxose; N-Acetylmuramate; Decanoate (n-C10:0); D-Allose; Octanoate (n-C8:0); Gamma-butyrobetaine; L-Xylulose; GDP; GTP; Trimethylamine; D-Fructuronate; Maltotriose; Cobinamide; Aerobactin; Coprogen; Methane; Adenosylcobalamin; Propionate (n-C3:0); Nitric oxide; Flavin adenine dinucleotide oxidized; Methanol; Fe(III)dicitrate; Fe(III)hydroxamate; Ferrichrome; Fe-enterobactin; Generic ferrioxamine-Fe-III; 3 AMP; Guanosine 3 phosphate; 3 UMP; (R)-Glycerate.
Boundary reactions, extracellular, leaves the system: (enterobacterial common antigen)x4 core oligosaccharide lipid A; D-Malate; Mercury charged 2; Protoheme; Methanesulfonate; 2',3'-Cyclic AMP; 2',3'-Cyclic GMP; 2',3'-Cyclic UMP; Sulfoacetate; Butanesulfonate; Ethanesulfonate; Tyramine; IMP; Fe(III)hydoxamate, unloaded; 2,3-diaminopropionate; Cadmium; Enterochelin; Ferrichrome minus Fe(III); Cys Gly; N,N'-diacetylchitobiose; GMP; Hydrogen peroxide; UMP; Pyridoxamine; Fructoselysine; Phosphoethanolamine KDO(2)-lipid (A); Hepta-acylated core oligosaccharide lipid A (E. coli); Ethanolamine; Hexadecanoate (n-C16:0); D-Glucarate; D-Alanine; D-Mannitol; Maltose; (R)-Pantothenate; L-Asparagine; Citrate; L-Malate; D-Glucosamine; Myo-Inositol; L-Phenylalanine; L-Threonine; Uridine; Dodecanoate (n-C12:0); Alpha-D-Ribose 5-phosphate; Glycerol 2-phosphate; Hepta-acylated KDO(2)-lipid (A); CMP; Maltohexaose; Cytosine; Ethanol; Sn-Glycero-3-phosphoethanolamine; Phenylacetaldehyde; L-Histidine; Dimethyl sulfoxide; (S)-Propane-1,2-diol; Phenylpropanoate; N-Acetyl-D-glucosamine 1-phosphate; Galactitol; D-Glucuronate 1-phosphate; L-Threonine O-3-phosphate; Formaldehyde; Pyridoxine; N-Acetyl-D-galactosamine; Sulfur dioxide; Dimethyl sulfide; N-Acetyl-D-galactosamine 1-phosphate; Hydrogen cyanide; Phosphotyrosine; UDP-N-acetyl-D-glucosamine; UDP-N-acetyl-D-galactosamine; UDPglucose; UDPgalactose; UDP-D-glucuronate; 1,4-alpha-D-glucan; O-Phospho-L-serine; Xanthosine 5'-phosphate; DAMP; DIMP C10H12N4O7P; Isethionic acid; Arsenite; Thiocyanate; Ferric 2,3-dihydroxybenzoylserine; Ferroxamine minus Fe(3); Sn-Glycero-3-phosphocholine; Glycerophosphoglycerol; Sn-Glycero-3-phospho-1-inositol; Glycerophosphoserine; Phenethylamine; 3,4-Dihydroxyphenylacetaldehyde; L-Cysteine; Guanosine; Orotate; 2(alpha-D-Mannosyl)-D-glycerate; L-methionine-R-sulfoxide; DGMP; 4-Hydroxyphenylacetaldehyde; 3-(3-hydroxy-phenyl)propionate; D-Mannose 6-phosphate; Thiosulfate; Nitrous oxide; Maltotetraose; D-Alanyl-D-alanine; DTMP; Lipoate; Pyridoxal; D-Glucose 1-phosphate; L-Prolinylglycine; Beta D-Galactose; DUMP; (R)-Propane-1,2-diol; Superoxide anion; Alpha-D-Galactose 1-phosphate; DCMP; 2',3'-Cyclic CMP; 3 CMP; Urate; Shikimate; Coprogen unloaded (no Fe(III)); Silver; D-Cysteine; O-Acetyl-L-serine; Cu+; Aerobactin minus Fe3; Dopamine; D-tartrate; L-Galactonate; L-Homoserine; D-Carnitine; L-alanine-D-glutamate-meso-2,6-diaminoheptanedioate-D-alanine; 5-Dehydro-D-gluconate; L-alanine-D-glutamate-meso-2,6-diaminoheptanedioate; Psicoselysine; N-Acetyl-D-glucosamine(anhydrous)N-Acetylmuramic acid; Propanal; L-alanine-D-glutamate; 5-Methylthio-D-ribose; L-alanine-L-glutamate; Tetracycline; Minocycline; Arbutin; D-Xylonate; (2R,4S)-2-methyl-2,3,3,4-tetrahydroxytetrahydrofuran; Doxorubicin; 2,3-Dihydroxypropane-1-sulfonate; Cesium ion; Fusidic acid; Methylphosphonic acid; Chloramphenicol; Novobiocin; 2 Deoxy D glucose.
Boundary reactions, extracellular, leaves the system: Sulphoquinovose; 4-aminobenzoyl-glutamate; Rifampin; 1-O-methyl-Beta-D-glucuronate; Quinate; 3-Hydroxypropanoate; 2-Oxobutanoate; Glyoxylate; Glycogen; Gamma-glutamyl-gamma aminobutyric acid; 4-Hydroxybenzoate; Oxalate; N-Acetyl-L-glutamate; D-Glutamate; L-Citrulline; Hydroxylamine; Gly asp L; Gly glu L; L alanylglycine; Gly pro L; Ala L asp L; Ala Gln; Ala L glu L; Ala His; Ala Leu; Ala L Thr L; Gly asn L; Gly Gln; Gly Met; Met L ala L.
Boundary reactions, cytoplasm, leaves the system: Uracil.
Boundary reactions, extracellular, closed by default: Nitrite.